One subsystem of CA (cumbof/muODE), a genome-scale metabolic model of an organism or community that the file does not name: 6 reactions and 4 genes.

reaction | equation | compartment | EC | gene rule | PMID
ATP:D-glucosamine 6-phosphotransferase | ATP + GLUM → H+ + ADP + D-Glucosamine phosphate | cytosol | 2.7.1.1, 2.7.1.2 | - | -
D-glucosamine-6-phosphate aminohydrolase (ketol isomerizing) | H2O + D-Glucosamine phosphate → NH3 + D-fructose-6-phosphate | cytosol | 3.5.99.6 | AAVN02000002_1_236 or AAVN02000015_1_29 | -
D-glucosamine-6-phosphate aminohydrolase (ketol isomerizing) | H2O + D-Glucosamine phosphate → NH3 + 6-O-phosphonato-beta-D-fructofuranose | cytosol | 3.5.99.6 | AAVN02000002_1_236 or AAVN02000015_1_29 | -
N-Acetyl-D-glucosamine-6-phosphate amidohydrolase | H2O + N-Acetyl-D-glucosamine 6-phosphate → Acetate + D-Glucosamine phosphate | cytosol | 3.5.1.25 | AAVN02000015_1_30 | -
N-Acetyl-D-galactosamine 6-phosphate amidohydrolase | H2O + N-Acetyl-D-galactosamine 6-phosphate ⇌ Acetate + D-Galactosamine 6-phosphate | cytosol | 3.5.1.25 | AAVN02000015_1_30 | -
N-Acetyl-D-glucosamine 1-phosphate 1,6-phosphomutase | N-Acetyl-D-glucosamine 6-phosphate ⇌ N-Acetyl-D-glucosamine1-phosphate | cytosol | 5.4.2.3 | AAVN02000007_1_112 | -

Genes: AAVN02000002_1_236, AAVN02000015_1_29, AAVN02000015_1_30, AAVN02000007_1_112

Subsystem: chitin derivatives degradation